# 2-Oxocarboxylic acid metabolism - Leptospira kmetyi
KEGG pathway lkm01210
Organism: Leptospira kmetyi (Prokaryotes > Bacteria > Spirochaetota > Leptospira)
The steps and any description are KEGG's general ones. This genome's genes are matched to them by orthology.
Class: Pathway map

2-Oxocarboxylic acids, also called 2-oxo acids and alpha-keto acids, are the most elementary set of metabolites that includes pyruvate (2-oxopropanoate), 2-oxobutanoate, oxaloacetate (2-oxosuccinate) and 2-oxoglutarate. This diagram illustrates the architecture of chain extension and modification reaction modules for 2-oxocarboxylic acids. The chain extension module RM001 is a tricarboxylic pathway where acetyl-CoA derived carbon is used to extend the chain length by one. The chain modification modules RM002 (including RM032) and RM033, together with a reductive amination step (RC00006 or RC00036), generate basic and branched-chain amino acids, respectively. The modification module RM030 is used in the biosynthesis of glucosinolates, a class of plant secondary metabolites, for conversion to oxime followed by addition of thio-glucose moiety. Furthermore, the chain extension from 2-oxoadipate to 2-oxosuberate is followed by coenzyme B biosynthesis in methonogenic archaea.

Valine/isoleucine biosynthesis, pyruvate => valine / 2-oxobutanoate => isoleucine (module M00019, complete in this genome):
1) Pyruvate => (S)-2-Acetolactate. (S)-2-Acetolactate + CO2 <=> 2 Pyruvate (R00226, EC 2.2.1.6). Catalysed by acetolactate synthase I/II/III large subunit: ilvB (EFP84_03390), ilvB (EFP84_06850); acetolactate synthase I/III small subunit: ilvN (EFP84_03385).
2) (S)-2-Acetolactate <=> 3-Hydroxy-3-methyl-2-oxobutanoic acid (R05071, EC 1.1.1.86). Catalysed by ketol-acid reductoisomerase: ilvC (EFP84_10380).
3) 3-Hydroxy-3-methyl-2-oxobutanoic acid => (R)-2,3-Dihydroxy-3-methylbutanoate. (R)-2,3-Dihydroxy-3-methylbutanoate + NADP+ <=> 3-Hydroxy-3-methyl-2-oxobutanoic acid + NADPH + H+ (R04440, EC 1.1.1.86). Catalysed by ketol-acid reductoisomerase: ilvC.
* Alternative to steps 2-3: (S)-2-Acetolactate => (R)-2,3-Dihydroxy-3-methylbutanoate. (R)-2,3-Dihydroxy-3-methylbutanoate + NADP+ <=> (S)-2-Acetolactate + NADPH + H+ (R04439, EC 1.1.1.86). Catalysed by ketol-acid reductoisomerase: ilvC.
4) (R)-2,3-Dihydroxy-3-methylbutanoate => 3-Methyl-2-oxobutanoic acid. (R)-2,3-Dihydroxy-3-methylbutanoate <=> 3-Methyl-2-oxobutanoic acid + H2O (R04441, EC 4.2.1.9). Catalysed by dihydroxy-acid dehydratase: ilvD (EFP84_04240).
5) 3-Methyl-2-oxobutanoic acid <=> L-Valine. L-Valine + 2-Oxoglutarate <=> 3-Methyl-2-oxobutanoic acid + L-Glutamate (R01214, EC 2.6.1.42). Catalysed by branched-chain amino acid aminotransferase: EFP84_10865.
6) New starting compound: 2-Oxobutanoate => (S)-2-Aceto-2-hydroxybutanoate. Pyruvate + 2-Oxobutanoate <=> (S)-2-Aceto-2-hydroxybutanoate + CO2 (R08648, EC 2.2.1.6). Catalysed by acetolactate synthase I/II/III large subunit: ilvB; acetolactate synthase I/III small subunit: ilvN.
7) (S)-2-Aceto-2-hydroxybutanoate <=> (R)-3-Hydroxy-3-methyl-2-oxopentanoate (R05069, EC 1.1.1.86). Catalysed by ketol-acid reductoisomerase: ilvC.
8) (R)-3-Hydroxy-3-methyl-2-oxopentanoate => (R)-2,3-Dihydroxy-3-methylpentanoate. (R)-2,3-Dihydroxy-3-methylpentanoate + NADP+ <=> (R)-3-Hydroxy-3-methyl-2-oxopentanoate + NADPH + H+ (R05068, EC 1.1.1.86). Catalysed by ketol-acid reductoisomerase: ilvC.
9) (R)-2,3-Dihydroxy-3-methylpentanoate => (S)-3-Methyl-2-oxopentanoic acid. (R)-2,3-Dihydroxy-3-methylpentanoate <=> (S)-3-Methyl-2-oxopentanoic acid + H2O (R05070, EC 4.2.1.9). Catalysed by dihydroxy-acid dehydratase: ilvD.
10) (S)-3-Methyl-2-oxopentanoic acid <=> L-Isoleucine. L-Isoleucine + 2-Oxoglutarate <=> (S)-3-Methyl-2-oxopentanoic acid + L-Glutamate (R02199, EC 2.6.1.42). Catalysed by branched-chain amino acid aminotransferase: EFP84_10865.

Citrate cycle, first carbon oxidation, oxaloacetate => 2-oxoglutarate (module M00010, complete in this genome):
1) Oxaloacetate + Acetyl-CoA => Citrate. Citrate + CoA <=> Acetyl-CoA + H2O + Oxaloacetate (R00351, EC 2.3.3.1). Catalysed by citrate synthase: EFP84_02810, EFP84_02815, EFP84_14475, EFP84_16935.
2) Citrate => Isocitrate. Citrate <=> cis-Aconitate + H2O (R01325, EC 4.2.1.3). Catalysed by aconitate hydratase: EFP84_19810. Then: Isocitrate <=> cis-Aconitate + H2O (R01900, EC 4.2.1.3). Catalysed by aconitate hydratase: EFP84_19810. Alternatively: Citrate <=> Isocitrate (R01324, EC 4.2.1.3). Catalysed by aconitate hydratase: EFP84_19810.
3) Isocitrate => 2-Oxoglutarate. Isocitrate + NADP+ <=> Oxalosuccinate + NADPH + H+ (R01899, EC 1.1.1.42). Catalysed by isocitrate dehydrogenase: EFP84_10080, EFP84_12170. Then: Oxalosuccinate <=> 2-Oxoglutarate + CO2 (R00268, EC 1.1.1.42). Catalysed by isocitrate dehydrogenase: EFP84_10080, EFP84_12170. Alternatively: Isocitrate + NADP+ <=> 2-Oxoglutarate + CO2 + NADPH + H+ (R00267, EC 1.1.1.42). Catalysed by isocitrate dehydrogenase: EFP84_10080, EFP84_12170.

Ornithine biosynthesis, glutamate => ornithine (module M00028, complete in this genome):
1) L-Glutamate => N-Acetyl-L-glutamate. Acetyl-CoA + L-Glutamate <=> CoA + N-Acetyl-L-glutamate (R00259, EC 2.3.1.1). Catalysed by glutamate N-acetyltransferase / amino-acid N-acetyltransferase: argJ (EFP84_12015); bifunctional N-acetylglutamate synthase/kinase: EFP84_03945.
2) N-Acetyl-L-glutamate => N-Acetyl-L-glutamate 5-phosphate. ATP + N-Acetyl-L-glutamate <=> ADP + N-Acetyl-L-glutamate 5-phosphate (R02649, EC 2.7.2.8). Catalysed by acetylglutamate kinase: argB (EFP84_20720); bifunctional N-acetylglutamate synthase/kinase: EFP84_03945.
3) N-Acetyl-L-glutamate 5-phosphate => N-Acetyl-L-glutamate 5-semialdehyde. N-Acetyl-L-glutamate 5-semialdehyde + Orthophosphate + NADP+ <=> N-Acetyl-L-glutamate 5-phosphate + NADPH + H+ (R03443, EC 1.2.1.38). Catalysed by N-acetyl-gamma-glutamyl-phosphate reductase: EFP84_01480.
4) N-Acetyl-L-glutamate 5-semialdehyde => N-Acetylornithine. N-Acetylornithine + 2-Oxoglutarate <=> N-Acetyl-L-glutamate 5-semialdehyde + L-Glutamate (R02283, EC 2.6.1.11). Catalysed by acetylornithine/N-succinyldiaminopimelate aminotransferase: EFP84_01380.
5) N-Acetylornithine => L-Ornithine. N-Acetylornithine + L-Glutamate <=> L-Ornithine + N-Acetyl-L-glutamate (R02282, EC 2.3.1.35). Catalysed by glutamate N-acetyltransferase / amino-acid N-acetyltransferase: argJ.

Isoleucine biosynthesis, pyruvate => 2-oxobutanoate (module M00535, complete in this genome):
1) Pyruvate => (R)-2-Methylmalate. Acetyl-CoA + Pyruvate + H2O <=> (R)-2-Methylmalate + CoA (R07399, EC 2.3.3.21). Catalysed by (R)-citramalate synthase: EFP84_02135.
2) (R)-2-Methylmalate => 2-Methylmaleate. (R)-2-Methylmalate <=> 2-Methylmaleate + H2O (R03896, EC 4.2.1.35). Catalysed by 3-isopropylmalate/(R)-2-methylmalate dehydratase large subunit: leuC (EFP84_01110), leuC (EFP84_14155); 3-isopropylmalate/(R)-2-methylmalate dehydratase small subunit: leuD (EFP84_01115), leuD (EFP84_14160).
3) 2-Methylmaleate => D-erythro-3-Methylmalate. 2-Methylmaleate + H2O <=> D-erythro-3-Methylmalate (R03898, EC 4.2.1.35). Catalysed by 3-isopropylmalate/(R)-2-methylmalate dehydratase large subunit: leuC; 3-isopropylmalate/(R)-2-methylmalate dehydratase small subunit: leuD.
4) D-erythro-3-Methylmalate => 2-Oxobutanoate. 2-Oxobutanoate + CO2 + NADH + H+ <=> D-erythro-3-Methylmalate + NAD+ (R00994, EC 1.1.1.85). Catalysed by 3-isopropylmalate dehydrogenase: leuB (EFP84_01375).

Leucine biosynthesis, 2-oxoisovalerate => 2-oxoisocaproate (module M00432, complete in this genome):
1) 3-Methyl-2-oxobutanoic acid + Acetyl-CoA => alpha-Isopropylmalate. alpha-Isopropylmalate + CoA <=> Acetyl-CoA + 3-Methyl-2-oxobutanoic acid + H2O (R01213, EC 2.3.3.13). Catalysed by 2-isopropylmalate synthase: EFP84_01580, EFP84_06700.
2) alpha-Isopropylmalate => (2R,3S)-3-Isopropylmalate. alpha-Isopropylmalate <=> 2-Isopropylmaleate + H2O (R03968, EC 4.2.1.33). Catalysed by 3-isopropylmalate/(R)-2-methylmalate dehydratase large subunit: leuC; 3-isopropylmalate/(R)-2-methylmalate dehydratase small subunit: leuD. Then: (2R,3S)-3-Isopropylmalate <=> 2-Isopropylmaleate + H2O (R04001, EC 4.2.1.33). Catalysed by 3-isopropylmalate/(R)-2-methylmalate dehydratase large subunit: leuC; 3-isopropylmalate/(R)-2-methylmalate dehydratase small subunit: leuD.
3) (2R,3S)-3-Isopropylmalate => 4-Methyl-2-oxopentanoate. (2R,3S)-3-Isopropylmalate + NAD+ <=> (2S)-2-Isopropyl-3-oxosuccinate + NADH + H+ (R04426, EC 1.1.1.85). Catalysed by 3-isopropylmalate dehydrogenase: leuB. Then: 4-Methyl-2-oxopentanoate + CO2 <=> (2S)-2-Isopropyl-3-oxosuccinate (R01652). Non-enzymatic.

Further reactions:
* L-Aspartate => 4-Phospho-L-aspartate. ATP + L-Aspartate <=> ADP + 4-Phospho-L-aspartate (R00480, EC 2.7.2.4). Catalysed by aspartate kinase: EFP84_14000.
* 4-Phospho-L-aspartate => L-Aspartate 4-semialdehyde. L-Aspartate 4-semialdehyde + Orthophosphate + NADP+ <=> 4-Phospho-L-aspartate + NADPH + H+ (R02291, EC 1.2.1.11). Catalysed by aspartate-semialdehyde dehydrogenase: asd (EFP84_19735).
* 2-Oxoglutarate <=> L-Glutamate. L-Alanine + 2-Oxoglutarate <=> Pyruvate + L-Glutamate (R00258, EC 2.6.1.2). Catalysed by alanine-synthesizing transaminase: EFP84_05095, EFP84_10125.
* Links 2-Oxoglutarate + L-Phenylalanine and L-Glutamate + Phenylpyruvate. L-Phenylalanine + 2-Oxoglutarate <=> Phenylpyruvate + L-Glutamate (R00694, EC 2.6.1.1). Catalysed by aspartate aminotransferase: EFP84_01265.
* Links 2-Oxoglutarate + L-Tyrosine and L-Glutamate + 3-(4-Hydroxyphenyl)pyruvate. L-Tyrosine + 2-Oxoglutarate <=> 3-(4-Hydroxyphenyl)pyruvate + L-Glutamate (R00734, EC 2.6.1.1). Catalysed by aspartate aminotransferase: EFP84_01265.
* 2-Oxoglutarate => Succinyl-CoA. 2-Oxoglutarate + CoA + NAD+ <=> Succinyl-CoA + CO2 + NADH + H+ (R08549, EC 1.2.1.105). Catalysed by 2-oxoglutarate dehydrogenase E1 component: EFP84_16205; dihydrolipoyl dehydrogenase: lpdA (EFP84_04070), lpdA (EFP84_16200); 2-oxoglutarate dehydrogenase E2 component (dihydrolipoamide succinyltransferase): odhB (EFP84_16195).
* 2-Oxoadipate => Glutaryl-CoA. 2-Oxoadipate + CoA + NAD+ <=> Glutaryl-CoA + CO2 + NADH + H+ (R01933, EC 1.2.1.-). Catalysed by dihydrolipoyl dehydrogenase: lpdA; 2-oxoglutarate dehydrogenase E2 component (dihydrolipoamide succinyltransferase): odhB.
* 2-Oxoadipate <=> L-2-Aminoadipate. L-2-Aminoadipate + 2-Oxoglutarate <=> 2-Oxoadipate + L-Glutamate (R01939, EC 2.6.1.39). Catalysed by 2-aminoadipate transaminase: EFP84_12085.
* Pyruvate => Acetyl-CoA. Pyruvate + CoA + NAD+ <=> Acetyl-CoA + CO2 + NADH + H+ (R00209, EC 1.2.1.104). Catalysed by pyruvate dehydrogenase E1 component subunit alpha: pdhA (EFP84_00820); pyruvate dehydrogenase E1 component subunit beta: EFP84_00815; dihydrolipoyl dehydrogenase: lpdA; pyruvate dehydrogenase E2 component (dihydrolipoyllysine-residue acetyltransferase): EFP84_00810.
* 3-Methyl-2-oxobutanoic acid => 2-Methylpropanoyl-CoA. 3-Methyl-2-oxobutanoic acid + CoA + NAD+ <=> 2-Methylpropanoyl-CoA + CO2 + NADH + H+ (R01210, EC 1.2.1.25). Catalysed by dihydrolipoyl dehydrogenase: lpdA.
* 2-Oxobutanoate <=> (S)-2-Aminobutanoate. (S)-2-Aminobutanoate + 2-Oxoglutarate <=> 2-Oxobutanoate + L-Glutamate (R10991, EC 2.6.1.42). Catalysed by branched-chain amino acid aminotransferase: EFP84_10865.
* (S)-3-Methyl-2-oxopentanoic acid => (S)-2-Methylbutanoyl-CoA. (S)-3-Methyl-2-oxopentanoic acid + CoA + NAD+ <=> (S)-2-Methylbutanoyl-CoA + CO2 + NADH + H+ (R03171, EC 1.2.1.25). Catalysed by dihydrolipoyl dehydrogenase: lpdA.
* Oxaloacetate <=> L-Aspartate. L-Aspartate + 2-Oxoglutarate <=> Oxaloacetate + L-Glutamate (R00355, EC 2.6.1.1). Catalysed by aspartate aminotransferase: EFP84_01265.
* alpha-Isopropylmalate => (2R,3S)-3-Isopropylmalate. (2R,3S)-3-Isopropylmalate <=> alpha-Isopropylmalate (R10170, EC 4.2.1.33). Catalysed by 3-isopropylmalate/(R)-2-methylmalate dehydratase large subunit: leuC; 3-isopropylmalate/(R)-2-methylmalate dehydratase small subunit: leuD.
* (2R,3S)-3-Isopropylmalate => 4-Methyl-2-oxopentanoate. (2R,3S)-3-Isopropylmalate + NAD+ <=> 4-Methyl-2-oxopentanoate + CO2 + NADH + H+ (R10052, EC 1.1.1.85). Catalysed by 3-isopropylmalate dehydrogenase: leuB.
* 4-Methyl-2-oxopentanoate <=> L-Leucine. L-Leucine + 2-Oxoglutarate <=> 4-Methyl-2-oxopentanoate + L-Glutamate (R01090, EC 2.6.1.42). Catalysed by branched-chain amino acid aminotransferase: EFP84_10865.
* 4-Methyl-2-oxopentanoate => 3-Methylbutanoyl-CoA. 4-Methyl-2-oxopentanoate + CoA + NAD+ <=> 3-Methylbutanoyl-CoA + CO2 + NADH + H+ (R01651, EC 1.2.1.25). Catalysed by dihydrolipoyl dehydrogenase: lpdA.
* L-Alanine <=> Pyruvate. L-Alanine + Glyoxylate <=> Pyruvate + Glycine (R00369, EC 2.6.1.-). Catalysed by 2-aminoadipate transaminase: EFP84_12085.
* 2-(2'-Methylthio)ethylmalic acid <=> 3-(2'-Methylthio)ethylmalic acid (R08620, EC 4.2.1.170). Catalysed by 3-isopropylmalate/(R)-2-methylmalate dehydratase large subunit: leuC.
* Links 2-Oxo-5-methylthiopentanoic acid and Homomethionine. 2-Oxo-5-methylthiopentanoic acid + L-Amino acid <=> Homomethionine + 2-Oxo acid (R08622, EC 2.6.1.-). Catalysed by branched-chain amino acid aminotransferase: EFP84_10865.
* 2-(3'-Methylthio)propylmalic acid <=> 3-(3'-Methylthio)propylmalic acid (R08624, EC 4.2.1.170). Catalysed by 3-isopropylmalate/(R)-2-methylmalate dehydratase large subunit: leuC.
* Links 2-Oxo-6-methylthiohexanoic acid and Dihomomethionine. 2-Oxo-6-methylthiohexanoic acid + L-Amino acid <=> Dihomomethionine + 2-Oxo acid (R08626, EC 2.6.1.-). Catalysed by branched-chain amino acid aminotransferase: EFP84_10865.
* 2-(4'-Methylthio)butylmalic acid <=> 3-(4'-Methylthio)butylmalic acid (R08628, EC 4.2.1.170). Catalysed by 3-isopropylmalate/(R)-2-methylmalate dehydratase large subunit: leuC.
* 2-(5'-Methylthio)pentylmalic acid <=> 3-(5'-Methylthio)pentylmalic acid (R08634, EC 4.2.1.170). Catalysed by 3-isopropylmalate/(R)-2-methylmalate dehydratase large subunit: leuC.
* 2-(6'-Methylthio)hexylmalic acid <=> 3-(6'-Methylthio)hexylmalic acid (R08641, EC 4.2.1.170). Catalysed by 3-isopropylmalate/(R)-2-methylmalate dehydratase large subunit: leuC.
* 2-(7'-Methylthio)heptylmalic acid <=> 3-(7'-Methylthio)heptylmalic acid (R08645, EC 4.2.1.170). Catalysed by 3-isopropylmalate/(R)-2-methylmalate dehydratase large subunit: leuC.

Modules complete in this genome:
* Valine/isoleucine biosynthesis, pyruvate => valine / 2-oxobutanoate => isoleucine (M00019)
* Ornithine biosynthesis, glutamate => ornithine (M00028)
* Citrate cycle, first carbon oxidation, oxaloacetate => 2-oxoglutarate (M00010)
* Citrate cycle, second carbon oxidation, 2-oxoglutarate => oxaloacetate (M00011)
* Isoleucine biosynthesis, pyruvate => 2-oxobutanoate (M00535)
* Leucine biosynthesis, 2-oxoisovalerate => 2-oxoisocaproate (M00432)
* Pyruvate oxidation, pyruvate => acetyl-CoA (M00307)
